Cofactor and Prosthetic Group Metabolism in an organism or community that the file does not name
Subsystem of SRR9205575.asm1 (Gibbons-Lab/2021_microbiome_course_data), a genome-scale metabolic model of an organism or community that the file does not name. It holds 22 reactions and 27 genes.
The model file names no subsystems; reactions are grouped by the subsystem or pathway that their identifiers have in BiGG, VMH, KEGG or MetaCyc, so a group may be only a fragment of its pathway.

- 2-Amino-4-hydroxy-6-(erythro-1,2,3-trihydroxypropyl)dihydropteridine triphosphate + 3 H2O => Dihydroneopterin + 2 H+ + 3 Phosphate in the cytosol. Alkaline phosphatase (Dihydroneopterin), encoded by k141_47_88.
- ATP + Dephospho-CoA => ADP + CoA + H+ in the cytosol. Dephospho-CoA kinase, encoded by k141_24_138.
- GTP + 3 H2O => 2 5 Diamino 6 hydroxy 4 5 phosphoribosylamino pyrimidine + Formate + 2 H+ + Diphosphate in the cytosol. GTP cyclohydrolase II, encoded by k141_81_31.
- ATP + GTP => AMP + Guanosine 3'-diphosphate 5'-triphosphate + H+ in the cytosol. ATP:GTP 3'-diphosphotransferase (EC 2.7.6.5), encoded by k141_16_149.
- 6-hydroxymethyl dihydropterin + ATP => 6-hydroxymethyl-dihydropterin pyrophosphate + AMP + H+ in the cytosol. 6-hydroxymethyl-dihydropterin pyrophosphokinase, encoded by k141_92_172.
- ATP + H+ + Lipoate => Lipoyl-AMP + Diphosphate in the cytosol. Lipoate-ATP adenylate transferase, encoded by k141_41_219.
- H2O + NMN => Phosphate + N Ribosylnicotinamide in the cytosol. Nicotinamide ribonucleotide phosphohydrolase, encoded by k141_44_7.
- Phosphate + N Ribosylnicotinamide <=> Nicotinamide + Alpha-D-Ribose 1-phosphate + H+ in the cytosol. Purine-nucleoside phosphorylase, encoded by k141_24_108.
- Nicotinate D-ribonucleoside + Phosphate <=> Nicotinate + Alpha-D-Ribose 1-phosphate + H+ in the cytosol. Nucleotide phosphatase, encoded by k141_24_108.
- Beta-Alanine + ATP + (R)-Pantoate => AMP + (R)-Pantothenate + Diphosphate + H+ in the cytosol. Pantothenate synthase, encoded by k141_95_47.
- D-4'-Phosphopantothenate + CTP + L-Cysteine => N-((R)-4-Phosphopantothenoyl)-L-cysteine + CMP + Diphosphate + H+ in the cytosol. Phosphopantothenate-cysteine ligase, encoded by k141_43_83.
- ATP + Pyridoxal => ADP + Pyridoxal 5'-phosphate + H+ in the cytosol. Pyridoxal kinase, encoded by k141_68_276.
- ATP + Riboflavin C17H20N4O6 => ADP + FMN C17H19N4O9P + H+ in the cytosol. Riboflavin kinase, encoded by k141_57_40.
- ATP + FMN C17H19N4O9P + H+ => FAD + Diphosphate in the cytosol. FMN adenylyltransferase, encoded by k141_57_40.
- 4-(1-D-Ribitylamino)-5-aminouracil + 3,4-dihydroxy-2-butanone 4-phosphate => 6,7-Dimethyl-8-(1-D-ribityl)lumazine + 2 H2O + Phosphate in the cytosol. Riboflavin synthase, encoded by k141_71_36.
- Fe2+ + Staphyloferrin A <=> Iron bound extracellular staphyloferrin A in the extracellular space. Staphyloferrin A Mediated Iron Acquisition, encoded by k141_71_118.
- Fe2+ + Staphyloferrin B <=> Iron bound extracellular staphyloferrin B in the extracellular space. Staphyloferrin B Mediated Iron Acquisition, encoded by k141_71_118.
- 2 Superoxide anion + 2 H+ => Hydrogen peroxide + O2 in the cytosol. Superoxide dismutase, encoded by k141_68_133.
- Hydrogen peroxide + Reduced thioredoxin => 2 H2O + Oxidized thioredoxin in the cytosol. Hydrogen peroxide reductase (thioredoxin) (EC 1.11.1.15, 1.11.1.16), encoded by k141_15_42 or k141_16_125 or k141_19_53 or k141_66_18 or k141_96_63 or k141_9_12 or (k141_15_42 and k141_24_148) or (k141_16_125 and k141_19_53) or (k141_16_125 and k141_96_63) or (k141_19_53 and k141_66_18) or (k141_24_148 and k141_96_63) or (k141_15_42 and k141_19_53 and k141_19_54) or (k141_16_125 and k141_19_53 and k141_96_63).
- GcvH N6-(lipoyl)lysine + Glycine + H+ => CO2 + S-Aminomethyldihydrolipoylprotein (gcvH) in the cytosol. Glycine-cleavage complex, encoded by k141_41_48 and k141_57_52.
- S-Aminomethyldihydrolipoylprotein (gcvH) + 5,6,7,8-Tetrahydrofolate => Dihydrolipolprotein (gcvH) + 5,10-Methylenetetrahydrofolate + Ammonium in the cytosol. Glycine cleavage complex, encoded by k141_24_127 and k141_57_52.
- Dihydrolipolprotein (gcvH) + NAD+ <=> GcvH N6-(lipoyl)lysine + H+ + NADH in the cytosol. Glycine-cleavage complex, encoded by k141_57_52 and k141_92_158.

Genes: k141_47_88, k141_24_138, k141_57_40, k141_41_48, k141_57_52, k141_24_127, k141_92_158, k141_81_31, k141_16_149, k141_92_172, k141_41_219, k141_44_7, k141_24_108, k141_95_47, k141_43_83, k141_68_276, k141_71_36, k141_71_118, k141_68_133, k141_15_42, k141_16_125, k141_19_53, k141_66_18, k141_96_63, k141_9_12, k141_24_148, k141_19_54